Generated by homology with MetaCyc database (JunGeng/Microbiota-D3): dTDP-4-O-demethyl-beta-L-noviose biosynthesis
Organism: Bilophila wadsworthia ATCC 49260
4 reactions and 6 genes.

1. glucose-1-phosphate thymidylyltransferase;dTDP-glucose pyrophosphorylase (DTDPGLUCOSEPP-RXN), EC 2.7.7.24
   alpha-D-glucopyranose 1-phosphate + H+ + dTTP → dTDP-alpha-D-glucose + diphosphate  (system)
   Genes: WP_029436017.1 or WP_029436375.1

2. dTDP-glucose 4,6-dehydratase;dTDP-D-glucose 4,6-dehydratase;dTDP-glucose-4,6-dehydratase (DTDPGLUCDEHYDRAT-RXN), EC 4.2.1.46
   dTDP-alpha-D-glucose → dTDP-4-dehydro-6-deoxy-alpha-D-glucopyranose + H2O  (system)
   Genes: WP_005024973.1 or WP_029436018.1

3. dTDP-4-dehydro-6-deoxy-alpha-D-glucose 3,5-epimerase;dTDP-4-dehydrorhamnose 3,5-epimerase;dTDP-4-keto-6-deoxyglucose 3,5-epimerase;dTDP-4-dehydro-6-deoxy-glucose-3,5-epimerase;dTDP-alpha-L-rhamnose synthase (DTDPDEHYDRHAMEPIM-RXN), EC 5.1.3.13
   dTDP-4-dehydro-6-deoxy-alpha-D-glucopyranose → dTDP-4-dehydro-beta-L-rhamnose  (system)
   Genes: WP_029436016.1

4. dTDP-4-dehydro-5-methyl-L-rhamnose 4-ketoreductase (RXN-14668)
   dTDP-4-dehydro-5-methyl-beta-L-rhamnose + NADH + H+ → dTDP-4-O-demethyl-beta-L-noviose + NAD+  (system)
   Genes: WP_029436369.1

Genes: WP_029436017.1, WP_029436375.1, WP_005024973.1, WP_029436018.1, WP_029436016.1, WP_029436369.1